A KEGG organism pathway
Organism: Cedecea lapagei (Prokaryotes > Bacteria > Enterobacteria > Cedecea) (part 1 of 3)
Derived from the reference map by orthology, which does not show that the pathway is active here.

Reaction sequence 1:
1. L-Glutamate <=> L-Glutamyl-tRNA(Glu). tRNA(Glu) + L-Glutamate + ATP <=> L-Glutamyl-tRNA(Glu) + Diphosphate + AMP (R05578, EC 6.1.1.17). Catalysed by glutamyl-tRNA synthetase: gltX (NCTC11466_01196).
2. L-Glutamyl-tRNA(Glu) <=> (S)-4-Amino-5-oxopentanoate. L-Glutamyl-tRNA(Glu) + NADPH + H+ <=> (S)-4-Amino-5-oxopentanoate + tRNA(Glu) + NADP+ (R04109, EC 1.2.1.70). Catalysed by glutamyl-tRNA reductase: hemA (NCTC11466_01985).
3. (S)-4-Amino-5-oxopentanoate <=> 5-Aminolevulinate. 5-Aminolevulinate <=> (S)-4-Amino-5-oxopentanoate (R02272, EC 5.4.3.8). Catalysed by glutamate-1-semialdehyde 2,1-aminomutase: hemL (NCTC11466_03774).
4. 5-Aminolevulinate <=> Porphobilinogen. 2 5-Aminolevulinate <=> Porphobilinogen + 2 H2O (R00036, EC 4.2.1.24). Catalysed by porphobilinogen synthase: hemB (NCTC11466_04388).
5. Porphobilinogen <=> Hydroxymethylbilane. 4 Porphobilinogen + H2O <=> Hydroxymethylbilane + 4 Ammonia (R00084, EC 2.5.1.61). Catalysed by hydroxymethylbilane synthase: hemC (NCTC11466_04421).
6. Hydroxymethylbilane <=> Uroporphyrinogen III. Hydroxymethylbilane <=> Uroporphyrinogen III + H2O (R03165, EC 4.2.1.75). Catalysed by uroporphyrinogen-III synthase: NCTC11466_04422.
7. Uroporphyrinogen III <=> Coproporphyrinogen III. Uroporphyrinogen III <=> Coproporphyrinogen III + 4 CO2 (R03197, EC 4.1.1.37). Catalysed by uroporphyrinogen decarboxylase: hemE (NCTC11466_04341).
8. Coproporphyrinogen III <=> Protoporphyrinogen IX. Coproporphyrinogen III + Oxygen <=> Protoporphyrinogen IX + 2 CO2 + 2 H2O (R03220, EC 1.3.3.3). Catalysed by coproporphyrinogen III oxidase: hemF (NCTC11466_01161). Alternatively: Coproporphyrinogen III + 2 S-Adenosyl-L-methionine <=> Protoporphyrinogen IX + 2 CO2 + 2 L-Methionine + 2 5'-Deoxyadenosine (R06895, EC 1.3.98.3). Catalysed by oxygen-independent coproporphyrinogen III oxidase: hemN_2 (NCTC11466_04110), hemN_4 (NCTC11466_04596).
9. Protoporphyrinogen IX <=> Protoporphyrin. Protoporphyrinogen IX + 3 Quinone <=> Protoporphyrin + 3 Hydroquinone (R09489, EC 1.3.5.3). Catalysed by menaquinone-dependent protoporphyrinogen oxidase: hemG (NCTC11466_04379).
10. Protoporphyrin <=> Heme. Protoporphyrin + Fe2+ <=> Heme + 2 H+ (R00310, EC 4.98.1.1). Catalysed by protoporphyrin/coproporphyrin ferrochelatase: hemH (NCTC11466_01084).

Reaction sequence 2:
1. Pyruvate <=> (S)-2-Acetolactate. (S)-2-Acetolactate + CO2 <=> 2 Pyruvate (R00226, EC 2.2.1.6). Catalysed by acetolactate synthase I/II/III large subunit: budB (NCTC11466_02428), ilvB (NCTC11466_03401), ilvI (NCTC11466_03845), ilvG (NCTC11466_04457); acetolactate synthase I/III small subunit: ilvN (NCTC11466_03400), ilvH (NCTC11466_03844); acetolactate synthase II small subunit: ilvM (NCTC11466_04456).
2. (S)-2-Acetolactate <=> 3-Hydroxy-3-methyl-2-oxobutanoic acid (R05071, EC 1.1.1.86). Catalysed by ketol-acid reductoisomerase: ilvC (NCTC11466_04451).
3. 3-Hydroxy-3-methyl-2-oxobutanoic acid <=> (R)-2,3-Dihydroxy-3-methylbutanoate. (R)-2,3-Dihydroxy-3-methylbutanoate + NADP+ <=> 3-Hydroxy-3-methyl-2-oxobutanoic acid + NADPH + H+ (R04440, EC 1.1.1.86). Catalysed by ketol-acid reductoisomerase: ilvC.
  Alternative to steps 2-3: (S)-2-Acetolactate => (R)-2,3-Dihydroxy-3-methylbutanoate. (R)-2,3-Dihydroxy-3-methylbutanoate + NADP+ <=> (S)-2-Acetolactate + NADPH + H+ (R04439, EC 1.1.1.86). Catalysed by ketol-acid reductoisomerase: ilvC.
4. (R)-2,3-Dihydroxy-3-methylbutanoate <=> 3-Methyl-2-oxobutanoic acid. (R)-2,3-Dihydroxy-3-methylbutanoate <=> 3-Methyl-2-oxobutanoic acid + H2O (R04441, EC 4.2.1.9). Catalysed by dihydroxy-acid dehydratase: ilvD_2 (NCTC11466_04454).
5. 3-Methyl-2-oxobutanoic acid <=> L-Valine. L-Valine + 2-Oxoglutarate <=> 3-Methyl-2-oxobutanoic acid + L-Glutamate (R01214, EC 2.6.1.42). Catalysed by branched-chain amino acid aminotransferase: ilvE (NCTC11466_04455).
6. New starting compound: 2-Oxobutanoate <=> (S)-2-Aceto-2-hydroxybutanoate. Pyruvate + 2-Oxobutanoate <=> (S)-2-Aceto-2-hydroxybutanoate + CO2 (R08648, EC 2.2.1.6). Catalysed by acetolactate synthase I/II/III large subunit: budB, ilvB, ilvI, ilvG; acetolactate synthase I/III small subunit: ilvN, ilvH; acetolactate synthase II small subunit: ilvM.
7. (S)-2-Aceto-2-hydroxybutanoate <=> (R)-3-Hydroxy-3-methyl-2-oxopentanoate (R05069, EC 1.1.1.86). Catalysed by ketol-acid reductoisomerase: ilvC.
8. (R)-3-Hydroxy-3-methyl-2-oxopentanoate <=> (R)-2,3-Dihydroxy-3-methylpentanoate. (R)-2,3-Dihydroxy-3-methylpentanoate + NADP+ <=> (R)-3-Hydroxy-3-methyl-2-oxopentanoate + NADPH + H+ (R05068, EC 1.1.1.86). Catalysed by ketol-acid reductoisomerase: ilvC.
9. (R)-2,3-Dihydroxy-3-methylpentanoate <=> (S)-3-Methyl-2-oxopentanoic acid. (R)-2,3-Dihydroxy-3-methylpentanoate <=> (S)-3-Methyl-2-oxopentanoic acid + H2O (R05070, EC 4.2.1.9). Catalysed by dihydroxy-acid dehydratase: ilvD_2.
10. (S)-3-Methyl-2-oxopentanoic acid <=> L-Isoleucine. L-Isoleucine + 2-Oxoglutarate <=> (S)-3-Methyl-2-oxopentanoic acid + L-Glutamate (R02199, EC 2.6.1.42). Catalysed by branched-chain amino acid aminotransferase: ilvE.

Reaction sequence 3:
1. 5-Phospho-alpha-D-ribose 1-diphosphate <=> 1-(5-Phospho-D-ribosyl)-ATP. 1-(5-Phospho-D-ribosyl)-ATP + Diphosphate <=> ATP + 5-Phospho-alpha-D-ribose 1-diphosphate (R01071, EC 2.4.2.17). Catalysed by ATP phosphoribosyltransferase: hisG (NCTC11466_01535).
2. 1-(5-Phospho-D-ribosyl)-ATP <=> Phosphoribosyl-AMP. 1-(5-Phospho-D-ribosyl)-ATP + H2O <=> Phosphoribosyl-AMP + Diphosphate (R04035, EC 3.6.1.31). Catalysed by phosphoribosyl-AMP cyclohydrolase / phosphoribosyl-ATP pyrophosphohydrolase: hisE (NCTC11466_01528).
3. Phosphoribosyl-AMP <=> 5-(5-Phospho-D-ribosylaminoformimino)-1-(5-phosphoribosyl)-imidazole-4-carboxamide. Phosphoribosyl-AMP + H2O <=> 5-(5-Phospho-D-ribosylaminoformimino)-1-(5-phosphoribosyl)-imidazole-4-carboxamide (R04037, EC 3.5.4.19). Catalysed by phosphoribosyl-AMP cyclohydrolase / phosphoribosyl-ATP pyrophosphohydrolase: hisE.
4. 5-(5-Phospho-D-ribosylaminoformimino)-1-(5-phosphoribosyl)-imidazole-4-carboxamide <=> N-(5'-Phospho-D-1'-ribulosylformimino)-5-amino-1-(5''-phospho-D-ribosyl)-4-imidazolecarboxamide (R04640, EC 5.3.1.16). Catalysed by phosphoribosylformimino-5-aminoimidazole carboxamide ribotide isomerase: hisA (NCTC11466_01530).
5. N-(5'-Phospho-D-1'-ribulosylformimino)-5-amino-1-(5''-phospho-D-ribosyl)-4-imidazolecarboxamide <=> D-erythro-1-(Imidazol-4-yl)glycerol 3-phosphate. N-(5'-Phospho-D-1'-ribulosylformimino)-5-amino-1-(5''-phospho-D-ribosyl)-4-imidazolecarboxamide + L-Glutamine <=> D-erythro-1-(Imidazol-4-yl)glycerol 3-phosphate + 1-(5'-Phosphoribosyl)-5-amino-4-imidazolecarboxamide + L-Glutamate (R04558, EC 4.3.2.10). Catalysed by imidazole glycerol-phosphate synthase subunit HisF: hisF (NCTC11466_01529); imidazole glycerol-phosphate synthase subunit HisH: hisH (NCTC11466_01531).
6. D-erythro-1-(Imidazol-4-yl)glycerol 3-phosphate <=> 3-(Imidazol-4-yl)-2-oxopropyl phosphate. D-erythro-1-(Imidazol-4-yl)glycerol 3-phosphate <=> 3-(Imidazol-4-yl)-2-oxopropyl phosphate + H2O (R03457, EC 4.2.1.19). Catalysed by imidazoleglycerol-phosphate dehydratase / histidinol-phosphatase: hisB (NCTC11466_01532).
7. 3-(Imidazol-4-yl)-2-oxopropyl phosphate <=> L-Histidinol phosphate. L-Histidinol phosphate + 2-Oxoglutarate <=> 3-(Imidazol-4-yl)-2-oxopropyl phosphate + L-Glutamate (R03243, EC 2.6.1.9). Catalysed by histidinol-phosphate aminotransferase: hisC (NCTC11466_01533).
8. L-Histidinol phosphate <=> L-Histidinol. L-Histidinol phosphate + H2O <=> L-Histidinol + Orthophosphate (R03013, EC 3.1.3.15). Catalysed by imidazoleglycerol-phosphate dehydratase / histidinol-phosphatase: hisB.
9. L-Histidinol <=> L-Histidinal. L-Histidinol + NAD+ <=> L-Histidinal + NADH + H+ (R03012, EC 1.1.1.23). Catalysed by histidinol dehydrogenase: hisD (NCTC11466_01534).
10. L-Histidinal <=> L-Histidine. L-Histidinal + H2O + NAD+ <=> L-Histidine + NADH + H+ (R01163, EC 1.1.1.23). Catalysed by histidinol dehydrogenase: hisD.

Reaction sequence 4:
1. GTP <=> 2,5-Diamino-6-(5-phospho-D-ribosylamino)pyrimidin-4(3H)-one. GTP + 4 H2O <=> Formate + 2,5-Diamino-6-(5-phospho-D-ribosylamino)pyrimidin-4(3H)-one + 2 Orthophosphate (R00425, EC 3.5.4.25). Catalysed by GTP cyclohydrolase II: ribA (NCTC11466_01901).
2. 2,5-Diamino-6-(5-phospho-D-ribosylamino)pyrimidin-4(3H)-one <=> 5-Amino-6-(5'-phosphoribosylamino)uracil. 2,5-Diamino-6-(5-phospho-D-ribosylamino)pyrimidin-4(3H)-one + H2O <=> 5-Amino-6-(5'-phosphoribosylamino)uracil + Ammonia (R03459, EC 3.5.4.26). Catalysed by diaminohydroxyphosphoribosylaminopyrimidine deaminase / 5-amino-6-(5-phosphoribosylamino)uracil reductase: ribD (NCTC11466_03460).
3. 5-Amino-6-(5'-phosphoribosylamino)uracil <=> 5-Amino-6-(5'-phospho-D-ribitylamino)uracil. 5-Amino-6-(5'-phospho-D-ribitylamino)uracil + NADP+ <=> 5-Amino-6-(5'-phosphoribosylamino)uracil + NADPH + H+ (R03458, EC 1.1.1.193). Catalysed by diaminohydroxyphosphoribosylaminopyrimidine deaminase / 5-amino-6-(5-phosphoribosylamino)uracil reductase: ribD.
4. 5-Amino-6-(5'-phospho-D-ribitylamino)uracil <=> 5-Amino-6-(1-D-ribitylamino)uracil. 5-Amino-6-(5'-phospho-D-ribitylamino)uracil + H2O <=> 5-Amino-6-(1-D-ribitylamino)uracil + Orthophosphate (R07280, EC 3.1.3.104). Catalysed by FMN hydrolase / 5-amino-6-(5-phospho-D-ribitylamino)uracil phosphatase: ybjI_2 (NCTC11466_03098); FMN hydrolase / 5-amino-6-(5-phospho-D-ribitylamino)uracil phosphatase: yfnB (NCTC11466_04413).
5. New starting compound: D-Ribulose 5-phosphate <=> L-3,4-Dihydroxybutan-2-one 4-phosphate. D-Ribulose 5-phosphate <=> L-3,4-Dihydroxybutan-2-one 4-phosphate + Formate (R07281, EC 4.1.99.12). Catalysed by 3,4-dihydroxy 2-butanone 4-phosphate synthase: ribB (NCTC11466_00510).
6. 5-Amino-6-(1-D-ribitylamino)uracil + L-3,4-Dihydroxybutan-2-one 4-phosphate <=> 6,7-Dimethyl-8-(D-ribityl)lumazine. 5-Amino-6-(1-D-ribitylamino)uracil + L-3,4-Dihydroxybutan-2-one 4-phosphate <=> 6,7-Dimethyl-8-(D-ribityl)lumazine + 2 H2O + Orthophosphate (R04457, EC 2.5.1.78). Catalysed by 6,7-dimethyl-8-ribityllumazine synthase: ribH (NCTC11466_03459).
7. 6,7-Dimethyl-8-(D-ribityl)lumazine <=> Riboflavin. 2 6,7-Dimethyl-8-(D-ribityl)lumazine <=> Riboflavin + 5-Amino-6-(1-D-ribitylamino)uracil (R00066, EC 2.5.1.9). Catalysed by riboflavin synthase: ribE (NCTC11466_02599).
8. Riboflavin <=> FMN. ATP + Riboflavin <=> ADP + FMN (R00549, EC 2.7.1.26). Catalysed by riboflavin kinase / FMN adenylyltransferase: ribF (NCTC11466_03892).
9. FMN <=> FAD. ATP + FMN <=> Diphosphate + FAD (R00161, EC 2.7.7.2). Catalysed by riboflavin kinase / FMN adenylyltransferase: ribF.

Reaction sequence 5:
1. Chorismate <=> Isochorismate (R01717, EC 5.4.4.2). Catalysed by menaquinone-specific isochorismate synthase: menF (NCTC11466_01324).
2. Isochorismate <=> 2-Succinyl-5-enolpyruvyl-6-hydroxy-3-cyclohexene-1-carboxylate. Isochorismate + 2-Oxoglutarate <=> 2-Succinyl-5-enolpyruvyl-6-hydroxy-3-cyclohexene-1-carboxylate + CO2 (R08165, EC 2.2.1.9). Catalysed by 2-succinyl-5-enolpyruvyl-6-hydroxy-3-cyclohexene-1-carboxylate synthase: menD (NCTC11466_01325).
3. 2-Succinyl-5-enolpyruvyl-6-hydroxy-3-cyclohexene-1-carboxylate <=> (1R,6R)-6-Hydroxy-2-succinylcyclohexa-2,4-diene-1-carboxylate. 2-Succinyl-5-enolpyruvyl-6-hydroxy-3-cyclohexene-1-carboxylate <=> (1R,6R)-6-Hydroxy-2-succinylcyclohexa-2,4-diene-1-carboxylate + Pyruvate (R08166, EC 4.2.99.20). Catalysed by 2-succinyl-6-hydroxy-2,4-cyclohexadiene-1-carboxylate synthase: menH (NCTC11466_01326).
4. (1R,6R)-6-Hydroxy-2-succinylcyclohexa-2,4-diene-1-carboxylate <=> 2-Succinylbenzoate. 2-Succinylbenzoate + H2O <=> (1R,6R)-6-Hydroxy-2-succinylcyclohexa-2,4-diene-1-carboxylate (R04031, EC 4.2.1.113). Catalysed by o-succinylbenzoate synthase: menC (NCTC11466_01328).
5. 2-Succinylbenzoate <=> 2-Succinylbenzoyl-CoA. ATP + 2-Succinylbenzoate + CoA <=> AMP + Diphosphate + 2-Succinylbenzoyl-CoA (R04030, EC 6.2.1.26). Catalysed by o-succinylbenzoate---CoA ligase: menE (NCTC11466_01329).
6. 2-Succinylbenzoyl-CoA <=> 1,4-Dihydroxy-2-naphthoyl-CoA. 2-Succinylbenzoyl-CoA <=> 1,4-Dihydroxy-2-naphthoyl-CoA + H2O (R07263, EC 4.1.3.36). Catalysed by naphthoate synthase: menB (NCTC11466_01327).
7. 1,4-Dihydroxy-2-naphthoyl-CoA <=> 1,4-Dihydroxy-2-naphthoate. 1,4-Dihydroxy-2-naphthoyl-CoA + H2O <=> 1,4-Dihydroxy-2-naphthoate + CoA (R07262, EC 3.1.2.28). Catalysed by 1,4-dihydroxy-2-naphthoyl-CoA hydrolase: ydiI (NCTC11466_02620).
8. 1,4-Dihydroxy-2-naphthoate + all-trans-Polyprenyl diphosphate <=> Demethylmenaquinol. all-trans-Polyprenyl diphosphate + 1,4-Dihydroxy-2-naphthoate <=> Demethylmenaquinol + Diphosphate + CO2 (R10757, EC 2.5.1.74). Catalysed by 1,4-dihydroxy-2-naphthoate polyprenyltransferase: menA (NCTC11466_04493).
9. Demethylmenaquinol <=> Menaquinol. Demethylmenaquinol + S-Adenosyl-L-methionine <=> Menaquinol + S-Adenosyl-L-homocysteine (R09736, EC 2.1.1.163). Catalysed by demethylmenaquinone methyltransferase / 2-methoxy-6-polyprenyl-1,4-benzoquinol methylase: ubiE (NCTC11466_04395).

Reaction sequence 6:
1. Chorismate <=> 4-Hydroxybenzoate. 4-Hydroxybenzoate + Pyruvate <=> Chorismate (R01302, EC 4.1.3.40). Catalysed by chorismate lyase: ubiC (NCTC11466_04302).
2. 4-Hydroxybenzoate + all-trans-Polyprenyl diphosphate <=> 4-Hydroxy-3-polyprenylbenzoate. all-trans-Polyprenyl diphosphate + 4-Hydroxybenzoate <=> 4-Hydroxy-3-polyprenylbenzoate + Diphosphate (R05000, EC 2.5.1.39). Catalysed by 4-hydroxybenzoate polyprenyltransferase: ubiA (NCTC11466_04301).
3. 4-Hydroxy-3-polyprenylbenzoate <=> 2-Polyprenylphenol. 2-Polyprenylphenol + CO2 <=> 4-Hydroxy-3-polyprenylbenzoate (R04985, EC 4.1.1.98). Catalysed by 4-hydroxy-3-polyprenylbenzoate decarboxylase: ubiD (NCTC11466_04386); flavin prenyltransferase: pad1 (NCTC11466_01274).
4. 2-Polyprenylphenol <=> 2-Polyprenyl-6-hydroxyphenol. 2-Polyprenylphenol + NADPH + H+ + Oxygen <=> 2-Polyprenyl-6-hydroxyphenol + NADP+ + H2O (R08768, EC 1.14.13.240). Catalysed by 2-polyprenylphenol 6-hydroxylase: ubiF_1 (NCTC11466_00617).
5. 2-Polyprenyl-6-hydroxyphenol <=> 2-Polyprenyl-6-methoxyphenol. 2-Polyprenyl-6-hydroxyphenol + S-Adenosyl-L-methionine <=> 2-Polyprenyl-6-methoxyphenol + S-Adenosyl-L-homocysteine (R08769, EC 2.1.1.222). Catalysed by 2-polyprenyl-6-hydroxyphenyl methylase / 3-demethylubiquinone-9 3-methyltransferase: ubiG (NCTC11466_01350).
6. 2-Polyprenyl-6-methoxyphenol <=> 2-Methoxy-6-all-trans-polyprenyl-1,4-benzoquinol. 2-Polyprenyl-6-methoxyphenol + Oxygen <=> 2-Methoxy-6-all-trans-polyprenyl-1,4-benzoquinol + H2O (R12658, EC 1.14.13.-). Catalysed by 2-octaprenyl-6-methoxyphenol hydroxylase: ubiH (NCTC11466_00616).
7. 2-Methoxy-6-all-trans-polyprenyl-1,4-benzoquinol <=> 5-Methoxy-2-methyl-3-(all-trans-polyprenyl)benzene-1,4-diol. S-Adenosyl-L-methionine + 2-Methoxy-6-all-trans-polyprenyl-1,4-benzoquinol <=> S-Adenosyl-L-homocysteine + 5-Methoxy-2-methyl-3-(all-trans-polyprenyl)benzene-1,4-diol (R09737, EC 2.1.1.201). Catalysed by demethylmenaquinone methyltransferase / 2-methoxy-6-polyprenyl-1,4-benzoquinol methylase: ubiE.
8. 5-Methoxy-2-methyl-3-(all-trans-polyprenyl)benzene-1,4-diol <=> 3-Demethylubiquinol. 5-Methoxy-2-methyl-3-(all-trans-polyprenyl)benzene-1,4-diol + Reduced acceptor + Oxygen <=> 3-Demethylubiquinol + Acceptor + H2O (R12067, EC 1.14.99.60). Catalysed by 3-demethoxyubiquinol 3-hydroxylase: ubiF_2 (NCTC11466_03290).
9. 3-Demethylubiquinol <=> Ubiquinol. S-Adenosyl-L-methionine + 3-Demethylubiquinol <=> S-Adenosyl-L-homocysteine + Ubiquinol (R12657, EC 2.1.1.64). Catalysed by 2-polyprenyl-6-hydroxyphenyl methylase / 3-demethylubiquinone-9 3-methyltransferase: ubiG.

Reaction sequence 7:
1. L-Glutamyl-tRNA(Glu) <=> (S)-4-Amino-5-oxopentanoate. Reaction R04109 (hemA), as in step 2 of reaction sequence 1.
2. (S)-4-Amino-5-oxopentanoate <=> 5-Aminolevulinate. Reaction R02272 (hemL), as in step 3 of reaction sequence 1.
3. 5-Aminolevulinate <=> Porphobilinogen. Reaction R00036 (hemB), as in step 4 of reaction sequence 1.
4. Porphobilinogen <=> Hydroxymethylbilane. Reaction R00084 (hemC), as in step 5 of reaction sequence 1.
5. Hydroxymethylbilane <=> Uroporphyrinogen III. Reaction R03165 (NCTC11466_04422), as in step 6 of reaction sequence 1.
6. Uroporphyrinogen III <=> Precorrin 2. 2 S-Adenosyl-L-methionine + Uroporphyrinogen III <=> 2 S-Adenosyl-L-homocysteine + Precorrin 2 (R03194, EC 2.1.1.107). Catalysed by uroporphyrin-III C-methyltransferase / precorrin-2 dehydrogenase / sirohydrochlorin ferrochelatase: cysG_1 (NCTC11466_00189); uroporphyrin-III C-methyltransferase: cysG_2 (NCTC11466_02295); uroporphyrin-III C-methyltransferase: hemX (NCTC11466_04423).
7. Precorrin 2 <=> Sirohydrochlorin. Precorrin 2 + NAD+ <=> Sirohydrochlorin + NADH + H+ (R03947, EC 1.3.1.76). Catalysed by uroporphyrin-III C-methyltransferase / precorrin-2 dehydrogenase / sirohydrochlorin ferrochelatase: cysG_1.
8. Sirohydrochlorin <=> Siroheme. Siroheme + 2 H+ <=> Fe2+ + Sirohydrochlorin (R02864, EC 4.99.1.4). Catalysed by uroporphyrin-III C-methyltransferase / precorrin-2 dehydrogenase / sirohydrochlorin ferrochelatase: cysG_1.

Reaction sequence 8:
1. Chorismate <=> 4-Hydroxybenzoate. Reaction R01302 (ubiC), as in step 1 of reaction sequence 6.
2. 4-Hydroxybenzoate + all-trans-Polyprenyl diphosphate <=> 4-Hydroxy-3-polyprenylbenzoate. Reaction R05000 (ubiA), as in step 2 of reaction sequence 6.
3. 4-Hydroxy-3-polyprenylbenzoate <=> 2-Polyprenylphenol. Reaction R04985 (ubiD, pad1), as in step 3 of reaction sequence 6.
4. 2-Polyprenylphenol <=> 2-Polyprenyl-6-hydroxyphenol. 2-Polyprenylphenol + Prephenate + Acceptor <=> 2-Polyprenyl-6-hydroxyphenol + Phenylpyruvate + CO2 + Reduced acceptor (R13439, EC 1.97.1.15). Catalysed by 2-(all-trans-polyprenyl)phenol 6-hydroxylase (prephenate) UbiU: yhbU_1 (NCTC11466_00376); 2-(all-trans-polyprenyl)phenol 6-hydroxylase (prephenate) UbiV: NCTC11466_00375.
5. 2-Polyprenyl-6-hydroxyphenol <=> 2-Polyprenyl-6-methoxyphenol. Reaction R08769 (ubiG), as in step 5 of reaction sequence 6.
6. 2-Polyprenyl-6-methoxyphenol <=> 2-Methoxy-6-all-trans-polyprenyl-1,4-benzoquinol. 2-Polyprenyl-6-methoxyphenol + Prephenate + Acceptor <=> 2-Methoxy-6-all-trans-polyprenyl-1,4-benzoquinol + Phenylpyruvate + CO2 + Reduced acceptor (R13440, EC 1.97.1.15). Catalysed by 2-(all-trans-polyprenyl)phenol 6-hydroxylase (prephenate) UbiU: yhbU_1; 2-(all-trans-polyprenyl)phenol 6-hydroxylase (prephenate) UbiV: NCTC11466_00375.
7. 2-Methoxy-6-all-trans-polyprenyl-1,4-benzoquinol <=> 5-Methoxy-2-methyl-3-(all-trans-polyprenyl)benzene-1,4-diol. Reaction R09737 (ubiE), as in step 7 of reaction sequence 6.
8. 5-Methoxy-2-methyl-3-(all-trans-polyprenyl)benzene-1,4-diol <=> 3-Demethylubiquinol. 5-Methoxy-2-methyl-3-(all-trans-polyprenyl)benzene-1,4-diol + Prephenate + Acceptor <=> 3-Demethylubiquinol + Phenylpyruvate + CO2 + Reduced acceptor (R13441, EC 1.97.1.15). Catalysed by 2-(all-trans-polyprenyl)phenol 6-hydroxylase (prephenate) UbiU: yhbU_1; 2-(all-trans-polyprenyl)phenol 6-hydroxylase (prephenate) UbiV: NCTC11466_00375.
9. 3-Demethylubiquinol <=> Ubiquinol. Reaction R12657 (ubiG), as in step 9 of reaction sequence 6.

Reaction sequence 9:
1. Phosphoenolpyruvate + D-Erythrose 4-phosphate <=> 2-Dehydro-3-deoxy-D-arabino-heptonate 7-phosphate. Phosphoenolpyruvate + D-Erythrose 4-phosphate + H2O <=> 2-Dehydro-3-deoxy-D-arabino-heptonate 7-phosphate + Orthophosphate (R01826, EC 2.5.1.54). Catalysed by 3-deoxy-7-phosphoheptulonate synthase: aroF (NCTC11466_00875), aroG_1 (NCTC11466_02626), aroG_2 (NCTC11466_03219).
2. 2-Dehydro-3-deoxy-D-arabino-heptonate 7-phosphate <=> 3-Dehydroquinate. 2-Dehydro-3-deoxy-D-arabino-heptonate 7-phosphate <=> 3-Dehydroquinate + Orthophosphate (R03083, EC 4.2.3.4). Catalysed by 3-dehydroquinate synthase: aroB (NCTC11466_00175).
3. 3-Dehydroquinate <=> 3-Dehydroshikimate. 3-Dehydroquinate <=> 3-Dehydroshikimate + H2O (R03084, EC 4.2.1.10). Catalysed by 3-dehydroquinate dehydratase II: aroQ (NCTC11466_00289).
4. 3-Dehydroshikimate <=> Shikimate. Shikimate + NADP+ <=> 3-Dehydroshikimate + NADPH + H+ (R02413, EC 1.1.1.25). Catalysed by shikimate dehydrogenase: aroE (NCTC11466_00265).
5. Shikimate <=> Shikimate 3-phosphate. ATP + Shikimate <=> ADP + Shikimate 3-phosphate (R02412, EC 2.7.1.71). Catalysed by shikimate kinase: aroK (NCTC11466_00174), aroL (NCTC11466_03568).
6. Shikimate 3-phosphate <=> 5-O-(1-Carboxyvinyl)-3-phosphoshikimate. Phosphoenolpyruvate + Shikimate 3-phosphate <=> Orthophosphate + 5-O-(1-Carboxyvinyl)-3-phosphoshikimate (R03460, EC 2.5.1.19). Catalysed by 3-phosphoshikimate 1-carboxyvinyltransferase: aroA (NCTC11466_03035).
7. 5-O-(1-Carboxyvinyl)-3-phosphoshikimate <=> Chorismate. 5-O-(1-Carboxyvinyl)-3-phosphoshikimate <=> Chorismate + Orthophosphate (R01714, EC 4.2.3.5). Catalysed by chorismate synthase: aroC (NCTC11466_01257).

Reaction sequence 10:
1. Chorismate <=> Anthranilate. Chorismate + Ammonia <=> Anthranilate + Pyruvate + H2O (R00985, EC 4.1.3.27). Catalysed by anthranilate synthase component I: trpE (NCTC11466_01915); anthranilate synthase/phosphoribosyltransferase: trpD (NCTC11466_01916). Alternatively: Chorismate + L-Glutamine <=> Anthranilate + Pyruvate + L-Glutamate (R00986, EC 4.1.3.27). Catalysed by anthranilate synthase component I: trpE; anthranilate synthase/phosphoribosyltransferase: trpD.
2. Anthranilate <=> N-(5-Phospho-D-ribosyl)anthranilate. N-(5-Phospho-D-ribosyl)anthranilate + Diphosphate <=> Anthranilate + 5-Phospho-alpha-D-ribose 1-diphosphate (R01073, EC 2.4.2.18). Catalysed by anthranilate synthase/phosphoribosyltransferase: trpD.
3. N-(5-Phospho-D-ribosyl)anthranilate <=> 1-(2-Carboxyphenylamino)-1-deoxy-D-ribulose 5-phosphate (R03509, EC 5.3.1.24). Catalysed by indole-3-glycerol phosphate synthase / phosphoribosylanthranilate isomerase: trpC_1 (NCTC11466_01917).
4. 1-(2-Carboxyphenylamino)-1-deoxy-D-ribulose 5-phosphate <=> Indoleglycerol phosphate. 1-(2-Carboxyphenylamino)-1-deoxy-D-ribulose 5-phosphate <=> Indoleglycerol phosphate + CO2 + H2O (R03508, EC 4.1.1.48). Catalysed by indole-3-glycerol phosphate synthase: trpC_2 (NCTC11466_03973); indole-3-glycerol phosphate synthase / phosphoribosylanthranilate isomerase: trpC_1.
5. Indoleglycerol phosphate <=> L-Tryptophan. L-Serine + Indoleglycerol phosphate <=> L-Tryptophan + D-Glyceraldehyde 3-phosphate + H2O (R02722, EC 4.2.1.20). Catalysed by tryptophan synthase alpha chain: trpA (NCTC11466_01919); tryptophan synthase beta chain: trpB (NCTC11466_01918).

Reaction sequence 11:
1. Acetyl-CoA + Oxaloacetate <=> Citrate. Citrate + CoA <=> Acetyl-CoA + H2O + Oxaloacetate (R00351, EC 2.3.3.1). Catalysed by citrate synthase: gltA (NCTC11466_03254).
2. Citrate <=> cis-Aconitate. Citrate <=> cis-Aconitate + H2O (R01325, EC 4.2.1.3). Catalysed by aconitate hydratase 2 / 2-methylisocitrate dehydratase: acnB (NCTC11466_03803); aconitate hydratase A / 2-methylisocitrate dehydratase: acnA (NCTC11466_01902).
3. cis-Aconitate <=> Isocitrate. Isocitrate <=> cis-Aconitate + H2O (R01900, EC 4.2.1.3). Catalysed by aconitate hydratase 2 / 2-methylisocitrate dehydratase: acnB; aconitate hydratase A / 2-methylisocitrate dehydratase: acnA.
4. Isocitrate <=> Glyoxylate. Isocitrate <=> Succinate + Glyoxylate (R00479, EC 4.1.3.1). Catalysed by isocitrate/methylisocitrate lyase: aceA (NCTC11466_04327).
5. Acetyl-CoA + Glyoxylate <=> (S)-Malate. (S)-Malate + CoA <=> Acetyl-CoA + H2O + Glyoxylate (R00472, EC 2.3.3.9). Catalysed by malate synthase: aceB (NCTC11466_04328).
6. (S)-Malate <=> Oxaloacetate. (S)-Malate + NAD+ <=> Oxaloacetate + NADH + H+ (R00342, EC 1.1.1.37). Catalysed by malate dehydrogenase: mdh (NCTC11466_00310).

Reaction sequence 12:
1. L-Aspartate <=> 4-Phospho-L-aspartate. ATP + L-Aspartate <=> ADP + 4-Phospho-L-aspartate (R00480, EC 2.7.2.4). Catalysed by aspartate kinase: lysC (NCTC11466_04317); bifunctional aspartokinase / homoserine dehydrogenase 1: thrA (NCTC11466_03906); bifunctional aspartokinase / homoserine dehydrogenase 2: metL (NCTC11466_04484).
2. 4-Phospho-L-aspartate <=> L-Aspartate 4-semialdehyde. L-Aspartate 4-semialdehyde + Orthophosphate + NADP+ <=> 4-Phospho-L-aspartate + NADPH + H+ (R02291, EC 1.2.1.11). Catalysed by aspartate-semialdehyde dehydrogenase: asd (NCTC11466_00133).
3. L-Aspartate 4-semialdehyde <=> L-Homoserine. L-Homoserine + NAD+ <=> L-Aspartate 4-semialdehyde + NADH + H+ (R01773, EC 1.1.1.3). Catalysed by bifunctional aspartokinase / homoserine dehydrogenase 1: thrA; bifunctional aspartokinase / homoserine dehydrogenase 2: metL. Alternatively: L-Homoserine + NADP+ <=> L-Aspartate 4-semialdehyde + NADPH + H+ (R01775, EC 1.1.1.3). Catalysed by bifunctional aspartokinase / homoserine dehydrogenase 1: thrA; bifunctional aspartokinase / homoserine dehydrogenase 2: metL.
4. L-Homoserine <=> O-Phospho-L-homoserine. ATP + L-Homoserine <=> ADP + O-Phospho-L-homoserine (R01771, EC 2.7.1.39). Catalysed by homoserine kinase: thrB (NCTC11466_03905).
5. O-Phospho-L-homoserine <=> L-Threonine. O-Phospho-L-homoserine + H2O <=> L-Threonine + Orthophosphate (R01466, EC 4.2.3.1). Catalysed by threonine synthase: thrC (NCTC11466_03904).

Reaction sequence 13:
1. L-Valine <=> 3-Methyl-2-oxobutanoic acid. Reaction R01214 (ilvE), as in step 5 of reaction sequence 2.
2. 3-Methyl-2-oxobutanoic acid <=> 2-Dehydropantoate. 5,10-Methylenetetrahydrofolate + 3-Methyl-2-oxobutanoic acid + H2O <=> Tetrahydrofolate + 2-Dehydropantoate (R01226, EC 2.1.2.11). Catalysed by 3-methyl-2-oxobutanoate hydroxymethyltransferase: panB (NCTC11466_03788).
3. 2-Dehydropantoate <=> (R)-Pantoate. (R)-Pantoate + NADP+ <=> 2-Dehydropantoate + NADPH + H+ (R02472, EC 1.1.1.169). Catalysed by 2-dehydropantoate 2-reductase: panE (NCTC11466_03450).
4. New starting compound: L-Aspartate <=> beta-Alanine. L-Aspartate <=> beta-Alanine + CO2 (R00489, EC 4.1.1.11). Catalysed by aspartate 1-decarboxylase: panD (NCTC11466_03790).
5. (R)-Pantoate + beta-Alanine <=> Pantothenate. ATP + (R)-Pantoate + beta-Alanine <=> AMP + Diphosphate + Pantothenate (R02473, EC 6.3.2.1). Catalysed by pantoate--beta-alanine ligase: panC (NCTC11466_03789).

Reaction sequence 14:
1. 3-Methyl-2-oxobutanoic acid + Acetyl-CoA <=> alpha-Isopropylmalate. alpha-Isopropylmalate + CoA <=> Acetyl-CoA + 3-Methyl-2-oxobutanoic acid + H2O (R01213, EC 2.3.3.13). Catalysed by 2-isopropylmalate synthase: leuA (NCTC11466_03848).
2. alpha-Isopropylmalate <=> (2R,3S)-3-Isopropylmalate. alpha-Isopropylmalate <=> 2-Isopropylmaleate + H2O (R03968, EC 4.2.1.33). Catalysed by 3-isopropylmalate/(R)-2-methylmalate dehydratase large subunit: leuC1 (NCTC11466_02283), leuC (NCTC11466_03850); 3-isopropylmalate/(R)-2-methylmalate dehydratase small subunit: leuD1_1 (NCTC11466_02284), leuD1_2 (NCTC11466_03851). Then: (2R,3S)-3-Isopropylmalate <=> 2-Isopropylmaleate + H2O (R04001, EC 4.2.1.33). Catalysed by 3-isopropylmalate/(R)-2-methylmalate dehydratase large subunit: leuC1, leuC; 3-isopropylmalate/(R)-2-methylmalate dehydratase small subunit: leuD1_1, leuD1_2.
3. (2R,3S)-3-Isopropylmalate => 4-Methyl-2-oxopentanoate. (2R,3S)-3-Isopropylmalate + NAD+ <=> (2S)-2-Isopropyl-3-oxosuccinate + NADH + H+ (R04426, EC 1.1.1.85). Catalysed by 3-isopropylmalate dehydrogenase: leuB (NCTC11466_03849). Then: 4-Methyl-2-oxopentanoate + CO2 <=> (2S)-2-Isopropyl-3-oxosuccinate (R01652). Non-enzymatic.

Reaction sequence 15:
1. D-Glucose 1-phosphate <=> dTDP-glucose. dTTP + D-Glucose 1-phosphate <=> Diphosphate + dTDP-glucose (R02328, EC 2.7.7.24). Catalysed by glucose-1-phosphate thymidylyltransferase: rmlA (NCTC11466_01513).
2. dTDP-glucose <=> dTDP-4-oxo-6-deoxy-D-glucose. dTDP-glucose <=> dTDP-4-oxo-6-deoxy-D-glucose + H2O (R06513, EC 4.2.1.46). Catalysed by dTDP-glucose 4,6-dehydratase: rfbB (NCTC11466_01511).
3. dTDP-4-oxo-6-deoxy-D-glucose <=> dTDP-4-dehydro-beta-L-rhamnose (R06514, EC 5.1.3.13). Catalysed by dTDP-4-dehydrorhamnose 3,5-epimerase: rfbC (NCTC11466_01520).
4. dTDP-4-dehydro-beta-L-rhamnose <=> dTDP-L-rhamnose. dTDP-L-rhamnose + NADP+ <=> dTDP-4-dehydro-beta-L-rhamnose + NADPH + H+ (R02777, EC 1.1.1.133). Catalysed by dTDP-4-dehydrorhamnose reductase: rfbD (NCTC11466_01512).

Reaction sequence 16:
1. L-Lysine <=> N6-Hydroxy-L-lysine. L-Lysine + Oxygen + NADPH + H+ <=> N6-Hydroxy-L-lysine + NADP+ + H2O (R00448, EC 1.14.13.59). Catalysed by lysine N6-hydroxylase: iucD (NCTC11466_02784).
2. N6-Hydroxy-L-lysine <=> N6-Acetyl-N6-hydroxy-L-lysine. Acetyl-CoA + N6-Hydroxy-L-lysine <=> CoA + N6-Acetyl-N6-hydroxy-L-lysine (R03168, EC 2.3.1.102). Catalysed by acetyl CoA:N6-hydroxylysine acetyl transferase: iucB (NCTC11466_02782).
3. N6-Acetyl-N6-hydroxy-L-lysine + Citrate <=> N2-Citryl-N6-acetyl-N6-hydroxy-L-lysine. Citrate + N6-Acetyl-N6-hydroxy-L-lysine + ATP <=> N2-Citryl-N6-acetyl-N6-hydroxy-L-lysine + AMP + Diphosphate (R10090, EC 6.3.2.38). Catalysed by N2-citryl-N6-acetyl-N6-hydroxylysine synthase: iucA (NCTC11466_02781).

Name of this pathway: Biosynthesis of secondary metabolites - Cedecea lapagei
KEGG pathway clap01110
Class: Pathway map
